Lactobacillus rhamnosus strain 313 (Tjmoutinho/Lactobacillus): One carbon pool by folate
Organism: Lacticaseibacillus rhamnosus
11 reactions and 7 genes.
The model file names no subsystems; reactions are grouped by the subsystem or pathway that their identifiers have in BiGG, VMH, KEGG or MetaCyc, so a group may be only a fragment of its pathway.

reaction | equation | compartment | EC | gene rule | PMID
rxn00910_c: 5-methyltetrahydrofolate:NADP+ oxidoreductase | NADP + 5-Methyltetrahydrofolate <=> NADPH + H+ + 5-10-Methylenetetrahydrofolate | cytosol | 1.5.1.20 | 47715__SBML_DOTdSBML_DOT__peg_._539 | -
rxn00907_c: 5,10-methylenetetrahydrofolate:NADP+ oxidoreductase | NADP + 5-10-Methylenetetrahydrofolate <=> NADPH + 5-10-Methenyltetrahydrofolate | cytosol | 1.5.1.5 | 47715__SBML_DOTdSBML_DOT__peg_._1744 and 47715__SBML_DOTdSBML_DOT__peg_._1744 | -
rxn01211_c: 5,10-Methenyltetrahydrofolate 5-hydrolase(decyclizing) | H2O + 5-10-Methenyltetrahydrofolate <=> H+ + 10-Formyltetrahydrofolate | cytosol | 3.5.4.9 | 47715__SBML_DOTdSBML_DOT__peg_._64 or (47715__SBML_DOTdSBML_DOT__peg_._1744 and 47715__SBML_DOTdSBML_DOT__peg_._1744) | -
rxn00690_c: Formate:tetrahydrofolate ligase (ADP-forming) | ATP + Formate + Tetrahydrofolate <=> ADP + Phosphate + 10-Formyltetrahydrofolate | cytosol | 6.3.4.3 | 47715__SBML_DOTdSBML_DOT__peg_._64 | -
rxn03005_c: rxn03005 | 2 H+ + Tetrahydrofolate + N-Formyl-GAR <=> H2O + 5-10-Methenyltetrahydrofolate + GAR | cytosol | 2.1.2.2 | 47715__SBML_DOTdSBML_DOT__peg_._2782 | -
rxn01652_c: S-Aminomethyldihydrolipoylprotein:(6S)-tetrahydrofolate aminomethyltransferase (ammonia-forming) | H2O + 5-10-Methenyltetrahydrofolate <=> H+ + 5-Formyltetrahydrofolate | cytosol | 2.1.2.10 | 47715__SBML_DOTdSBML_DOT__peg_._2782 | -
rxn02283_c: 5-Formyltetrahydrofolate:L-glutamate N-formiminotransferase | L-Glutamate + 5-Formyltetrahydrofolate <=> H+ + Tetrahydrofolate + N-Formyl-L-glutamate | cytosol | 2.1.2.5 | 47715__SBML_DOTdSBML_DOT__peg_._1731 | -
rxn00686_c: 5,6,7,8-Tetrahydrofolate:NADP+ oxidoreductase | NADP + Tetrahydrofolate <=> NADPH + H+ + Dihydrofolate | cytosol | 1.5.1.3 | 47715__SBML_DOTdSBML_DOT__peg_._132 | -
rxn01602_c: Dihydrofolate:NADP+ oxidoreductase | NADP + Dihydrofolate <=> NADPH + H+ + Folate | cytosol | 1.5.1.3 | 47715__SBML_DOTdSBML_DOT__peg_._132 | -
rxn01653_c: 5-Formyltetrahydrofolate cyclo-ligase (ADP-forming) | ATP + 5-Formyltetrahydrofolate => ADP + Phosphate + 5-10-Methenyltetrahydrofolate | cytosol | 6.3.3.2 | 47715__SBML_DOTdSBML_DOT__peg_._670 | -
rxn04954_c: 5-methyltetrahydrofolate:NAD+ oxidoreductase | NAD + 5-Methyltetrahydrofolate <=> NADH + H+ + 5-10-Methylenetetrahydrofolate | cytosol | 1.5.1.20 | 47715__SBML_DOTdSBML_DOT__peg_._539 | -